One subsystem of 699034.5.definedminimal (emmamglass/reconstructor), a genome-scale metabolic model of an organism or community that the file does not name: 3 reactions and 4 genes.
The model file names no subsystems; reactions are grouped by the subsystem or pathway that their identifiers have in BiGG, VMH, KEGG or MetaCyc, so a group may be only a fragment of its pathway.
The model names genes by KEGG entries, such as cdf:CD630_07330. These are probably homologs, not this organism's own genes.

1. ATP:lipoate adenylyltransferase, EC 2.7.7.63
   ATP + (R)-Lipoic acid → PPi + Lipoyl-AMP  (cytosol)
   Genes: cdf:CD630_07330 or cdc:CD196_1577 or cdc:CD196_0047

2. rxn07585, EC 2.7.7.63
   Lipoyl-AMP + Apoprotein ⇌ Protein N6-(lipoyl)lysine + AMP + 2 H+  (cytosol)
   Genes: cdf:CD630_07330 or cdc:CD196_1577 or cdc:CD196_0047

3. octanoyl-[acp]:protein N6-octanoyltransferase, EC 2.3.1.181
   Apoprotein + Octanoyl-ACP ⇌ Protein N6-(octanoyl)lysine + H+ + ACP  (cytosol)
   Genes: bdo:EL88_08185

Genes: cdf:CD630_07330, cdc:CD196_1577, cdc:CD196_0047, bdo:EL88_08185

Subsystem: Lipoic acid metabolism